One subsystem of Path2Models BMID000000140600, a genome-scale metabolic model of Hydrogenobaculum sp. (strain Y04AAS1): 1 reaction and 1 gene.
The model assigns no subsystems; reactions are grouped by the KEGG pathway of their KEGG reaction, so a group may be only a fragment of its pathway. Arrows are two-way because the pipeline did not curate directions.

1. R05551, EC 3.5.1.4, 3.5.1.49
   H2O + acrylamide <=> acrylate + NH4(+)  (intracellular)
   Genes: MetaCyc_GH30_1503_MONOMER
   KEGG R05551

Subsystem: Styrene degradation